A KEGG organism pathway
Organism: Leptolyngbya sp. 15MV (Prokaryotes > Bacteria > Cyanobacteriota > Leptolyngbya)
The steps and any description are KEGG's general ones. This genome's genes are matched to them by orthology.
Only part of this genome's gene assignments is listed here.

[Reaction sequence 1]
1. alpha-D-Galactose => alpha-D-Galactose 1-phosphate. ATP + alpha-D-Galactose <=> ADP + alpha-D-Galactose 1-phosphate (R01092, EC 2.7.1.6). Catalysed by galactokinase: J4558_21330.
2. alpha-D-Galactose 1-phosphate <=> UDP-alpha-D-galactose. UDP-glucose + alpha-D-Galactose 1-phosphate <=> D-Glucose 1-phosphate + UDP-alpha-D-galactose (R00955, EC 2.7.7.12). Catalysed by UDPglucose--hexose-1-phosphate uridylyltransferase: galT (J4558_21335).

[Further reactions]
D-Glucosamine 6-phosphate <=> alpha-D-Glucosamine 1-phosphate. alpha-D-Glucosamine 1-phosphate <=> D-Glucosamine 6-phosphate (R02060, EC 5.4.2.10). Catalysed by phosphoglucosamine mutase: glmM (J4558_18870).
UDP-N-acetyl-alpha-D-glucosamine => UDP-N-acetyl-3-(1-carboxyvinyl)-D-glucosamine. Phosphoenolpyruvate + UDP-N-acetyl-alpha-D-glucosamine <=> UDP-N-acetyl-3-(1-carboxyvinyl)-D-glucosamine + Orthophosphate (R00660, EC 2.5.1.7). Catalysed by UDP-N-acetylglucosamine 1-carboxyvinyltransferase: murA (J4558_12905).
D-Glucose 1-phosphate <=> UDP-glucose. UTP + D-Glucose 1-phosphate <=> Diphosphate + UDP-glucose (R00289, EC 2.7.7.9). Catalysed by UTP--glucose-1-phosphate uridylyltransferase: galU (J4558_05860).
UDP-glucuronate => UDP-D-xylose. UDP-glucuronate <=> UDP-D-xylose + CO2 (R01384, EC 4.1.1.35). Catalysed by UDP-glucuronate decarboxylase: J4558_01840.
D-Mannose 6-phosphate <=> D-Mannose 1-phosphate (R01818, EC 5.4.2.8). Catalysed by phosphomannomutase: J4558_12495.
UDP-glucuronate <=> UDP-D-galacturonate (R01385, EC 5.1.3.6). Catalysed by UDP-glucuronate 4-epimerase: J4558_03605.
UDP-glucose <=> UDP-alpha-D-galactose (R00291, EC 5.1.3.2). Catalysed by UDP-glucose 4-epimerase: galE (J4558_06375).
UDP-N-acetyl-alpha-D-glucosamine <=> UDP-N-acetyl-D-mannosamine (R00420, EC 5.1.3.14). Catalysed by UDP-N-acetylglucosamine 2-epimerase (non-hydrolysing): wecB (J4558_11745).
Chitobiose => N-Acetyl-D-glucosamine. Chitobiose + H2O <=> 2 N-Acetyl-D-glucosamine (R00022, EC 3.2.1.52). Catalysed by beta-N-acetylhexosaminidase: nagZ (J4558_00960).
D-Glucose 1-phosphate <=> CDP-glucose. CTP + D-Glucose 1-phosphate <=> Diphosphate + CDP-glucose (R00956, EC 2.7.7.33). Catalysed by glucose-1-phosphate cytidylyltransferase: rfbF (J4558_07870).

Name of this pathway: Amino sugar and nucleotide sugar metabolism - Leptolyngbya sp. 15MV
KEGG pathway lepv00520
Class: Metabolism > Glycan biosynthesis and metabolism

[Modules complete in this genome]
UDP-Gal biosynthesis, Gal => UDP-Gal (M00554)
UDP-GlcNAc biosynthesis, prokaryotes, Fru-6P => UDP-GlcNAc (M00909)
UDP-MurNAc biosynthesis, Fru-6P => UDP-MurNAc (M00995)
UDP-GlcA/GalA biosynthesis, UDP-Glc => UDP-GlcA => UDP-GalA (M00999)
UDP-Galf biosynthesis, UDP-Glc => UDP-Galf (M01004)
GDP-Man biosynthesis, Fru-6P => GDP-Man (M01000)
